A KEGG organism pathway
Organism: Streptococcus pyogenes MGAS9429 (serotype M12) (Prokaryotes > Bacteria > Bacilli > Streptococcus)
The steps and any description are KEGG's general ones. This genome's genes are matched to them by orthology.

## Reactions
  L-Tyrosine => L-Tyrosyl-tRNA(Tyr). ATP + L-Tyrosine + tRNA(Tyr) <=> AMP + Diphosphate + L-Tyrosyl-tRNA(Tyr) (R02918, EC 6.1.1.1). Catalysed by tyrosyl-tRNA synthetase: tyrS (MGAS9429_Spy0081).
  L-Alanine => L-Alanyl-tRNA. ATP + L-Alanine + tRNA(Ala) <=> AMP + Diphosphate + L-Alanyl-tRNA (R03038, EC 6.1.1.7). Catalysed by alanyl-tRNA synthetase: alaS (MGAS9429_Spy1179).
  L-Arginine => L-Arginyl-tRNA(Arg). ATP + L-Arginine + tRNA(Arg) <=> AMP + Diphosphate + L-Arginyl-tRNA(Arg) (R03646, EC 6.1.1.19). Catalysed by arginyl-tRNA synthetase: argS (MGAS9429_Spy1819).
  L-Asparagine => L-Asparaginyl-tRNA(Asn). ATP + L-Asparagine + tRNA(Asn) <=> AMP + Diphosphate + L-Asparaginyl-tRNA(Asn) (R03648, EC 6.1.1.22). Catalysed by asparaginyl-tRNA synthetase: asnS (MGAS9429_Spy0528).
  L-Asparaginyl-tRNA(Asn) => L-Aspartyl-tRNA(Asn). L-Asparaginyl-tRNA(Asn) + L-Glutamate + Orthophosphate + ADP <=> L-Aspartyl-tRNA(Asn) + L-Glutamine + ATP + H2O (R04212, EC 6.3.5.6). Catalysed by aspartyl-tRNA(Asn)/glutamyl-tRNA(Gln) amidotransferase subunit A: gatA (MGAS9429_Spy1509); aspartyl-tRNA(Asn)/glutamyl-tRNA(Gln) amidotransferase subunit B: gatB (MGAS9429_Spy1508); aspartyl-tRNA(Asn)/glutamyl-tRNA(Gln) amidotransferase subunit C: gatC (MGAS9429_Spy1510).
  L-Cysteine => L-Cysteinyl-tRNA(Cys). ATP + L-Cysteine + tRNA(Cys) <=> AMP + Diphosphate + L-Cysteinyl-tRNA(Cys) (R03650, EC 6.1.1.16). Catalysed by cysteinyl-tRNA synthetase: cysS (MGAS9429_Spy1656).
  L-Glutamate => L-Glutamyl-tRNA(Gln). ATP + L-Glutamate + tRNA(Gln) <=> AMP + Diphosphate + L-Glutamyl-tRNA(Gln) (R03651, EC 6.1.1.24). Catalysed by nondiscriminating glutamyl-tRNA synthetase: gltX (MGAS9429_Spy0204).
  Glutaminyl-tRNA => L-Glutamyl-tRNA(Gln). Glutaminyl-tRNA + L-Glutamate + Orthophosphate + ADP <=> L-Glutamyl-tRNA(Gln) + L-Glutamine + ATP + H2O (R03905, EC 6.3.5.7). Catalysed by aspartyl-tRNA(Asn)/glutamyl-tRNA(Gln) amidotransferase subunit A: gatA; aspartyl-tRNA(Asn)/glutamyl-tRNA(Gln) amidotransferase subunit B: gatB; aspartyl-tRNA(Asn)/glutamyl-tRNA(Gln) amidotransferase subunit C: gatC.
  Glycine => Glycyl-tRNA(Gly). ATP + Glycine + tRNA(Gly) <=> AMP + Diphosphate + Glycyl-tRNA(Gly) (R03654, EC 6.1.1.14). Catalysed by glycyl-tRNA synthetase alpha chain: glyQ (MGAS9429_Spy1383); glycyl-tRNA synthetase beta chain: glyS (MGAS9429_Spy1382).
  L-Histidine => L-Histidyl-tRNA(His). ATP + L-Histidine + tRNA(His) <=> AMP + Diphosphate + L-Histidyl-tRNA(His) (R03655, EC 6.1.1.21). Catalysed by histidyl-tRNA synthetase: hisS (MGAS9429_Spy1825).
  L-Isoleucine => L-Isoleucyl-tRNA(Ile). ATP + L-Isoleucine + tRNA(Ile) <=> AMP + Diphosphate + L-Isoleucyl-tRNA(Ile) (R03656, EC 6.1.1.5). Catalysed by isoleucyl-tRNA synthetase: ileS (MGAS9429_Spy1238).
  L-Leucine => L-Leucyl-tRNA. ATP + L-Leucine + tRNA(Leu) <=> AMP + Diphosphate + L-Leucyl-tRNA (R03657, EC 6.1.1.4). Catalysed by leucyl-tRNA synthetase: leuS (MGAS9429_Spy0149).
  L-Lysine => L-Lysyl-tRNA. ATP + L-Lysine + tRNA(Lys) <=> AMP + Diphosphate + L-Lysyl-tRNA (R03658, EC 6.1.1.6). Catalysed by lysyl-tRNA synthetase, class II: lysS (MGAS9429_Spy0485).
  L-Methionine => L-Methionyl-tRNA. ATP + L-Methionine + tRNA(Met) <=> AMP + Diphosphate + L-Methionyl-tRNA (R03659, EC 6.1.1.10). Catalysed by methionyl-tRNA synthetase: metS (MGAS9429_Spy0348).
  L-Methionyl-tRNA + 10-Formyltetrahydrofolate <=> Tetrahydrofolate + N-Formylmethionyl-tRNA (R03940, EC 2.1.2.9). Catalysed by methionyl-tRNA formyltransferase: MGAS9429_Spy1333.
  L-Phenylalanine => L-Phenylalanyl-tRNA(Phe). ATP + L-Phenylalanine + tRNA(Phe) <=> AMP + Diphosphate + L-Phenylalanyl-tRNA(Phe) (R03660, EC 6.1.1.20). Catalysed by phenylalanyl-tRNA synthetase alpha chain: pheS (MGAS9429_Spy0641); phenylalanyl-tRNA synthetase beta chain: pheT (MGAS9429_Spy0642).
  L-Proline => L-Prolyl-tRNA(Pro). ATP + L-Proline + tRNA(Pro) <=> AMP + Diphosphate + L-Prolyl-tRNA(Pro) (R03661, EC 6.1.1.15). Catalysed by prolyl-tRNA synthetase: proS (MGAS9429_Spy1674).
  L-Serine => L-Seryl-tRNA(Ser). ATP + L-Serine + tRNA(Ser) <=> AMP + Diphosphate + L-Seryl-tRNA(Ser) (R03662, EC 6.1.1.11). Catalysed by seryl-tRNA synthetase: serS (MGAS9429_Spy1485).
  L-Threonine => L-Threonyl-tRNA(Thr). ATP + L-Threonine + tRNA(Thr) <=> AMP + Diphosphate + L-Threonyl-tRNA(Thr) (R03663, EC 6.1.1.3). Catalysed by threonyl-tRNA synthetase: thrS (MGAS9429_Spy0426).
  L-Tryptophan => L-Tryptophanyl-tRNA(Trp). ATP + L-Tryptophan + tRNA(Trp) <=> AMP + Diphosphate + L-Tryptophanyl-tRNA(Trp) (R03664, EC 6.1.1.2). Catalysed by tryptophanyl-tRNA synthetase: trsA (MGAS9429_Spy1869).
  L-Valine => L-Valyl-tRNA(Val). ATP + L-Valine + tRNA(Val) <=> AMP + Diphosphate + L-Valyl-tRNA(Val) (R03665, EC 6.1.1.9). Catalysed by valyl-tRNA synthetase: valS (MGAS9429_Spy1286).
  L-Aspartate => L-Aspartyl-tRNA(Asp). tRNA(Asp) + L-Aspartate + ATP <=> L-Aspartyl-tRNA(Asp) + Diphosphate + AMP (R05577, EC 6.1.1.12). Catalysed by aspartyl-tRNA synthetase: aspS (MGAS9429_Spy1824).
  L-Glutamate => L-Glutamyl-tRNA(Glu). tRNA(Glu) + L-Glutamate + ATP <=> L-Glutamyl-tRNA(Glu) + Diphosphate + AMP (R05578, EC 6.1.1.24). Catalysed by nondiscriminating glutamyl-tRNA synthetase: gltX.
  L-Serine => L-Seryl-tRNA(Sec). ATP + L-Serine + tRNA(Sec) <=> AMP + Diphosphate + L-Seryl-tRNA(Sec) (R08218, EC 6.1.1.11). Catalysed by seryl-tRNA synthetase: serS.

## Other genes on the map
  MGAS9429_SpyT0001: tRNA-Ala [K14218]
  MGAS9429_SpyT0011: tRNA-Ala [K14218]
  MGAS9429_SpyT0029: tRNA-Ala [K14218]
  MGAS9429_SpyT0042: tRNA-Ala [K14218]
  MGAS9429_SpyT0057: tRNA-Ala [K14218]
  MGAS9429_SpyT0062: tRNA-Ala [K14218]
  MGAS9429_SpyT0009: tRNA-Arg [K14219]
  MGAS9429_SpyT0019: tRNA-Arg [K14219]
  MGAS9429_SpyT0044: tRNA-Arg [K14219]
  MGAS9429_SpyT0045: tRNA-Arg [K14219]
  MGAS9429_SpyT0048: tRNA-Arg [K14219]
  MGAS9429_SpyT0060: tRNA-Arg [K14219]
  MGAS9429_SpyT0067: tRNA-Arg [K14219]
  MGAS9429_SpyT0043: tRNA-Asn [K14220]
  MGAS9429_SpyT0061: tRNA-Asn [K14220]
  MGAS9429_SpyT0065: tRNA-Asn [K14220]
  MGAS9429_SpyT0003: tRNA-Asp [K14221]
  MGAS9429_SpyT0013: tRNA-Asp [K14221]
  MGAS9429_SpyT0055: tRNA-Asp [K14221]
  MGAS9429_SpyT0064: tRNA-Cys [K14222]
  MGAS9429_SpyT0040: tRNA-Gln [K14223]
  MGAS9429_SpyT0047: tRNA-Gln [K14223]
  MGAS9429_SpyT0033: tRNA-Glu [K14224]
  MGAS9429_SpyT0050: tRNA-Glu [K14224]
  MGAS9429_SpyT0066: tRNA-Glu [K14224]
  MGAS9429_SpyT0007: tRNA-Gly [K14225]
  MGAS9429_SpyT0017: tRNA-Gly [K14225]
  MGAS9429_SpyT0026: tRNA-Gly [K14225]
  MGAS9429_SpyT0031: tRNA-Gly [K14225]
  MGAS9429_SpyT0039: tRNA-His [K14226]
  MGAS9429_SpyT0027: tRNA-Ile [K14227]
  MGAS9429_SpyT0032: tRNA-Ile [K14227]
  MGAS9429_SpyT0051: tRNA-Ile [K14227]
  MGAS9429_SpyT0005: tRNA-Leu [K14228]
  MGAS9429_SpyT0008: tRNA-Leu [K14228]
  MGAS9429_SpyT0015: tRNA-Leu [K14228]
  MGAS9429_SpyT0018: tRNA-Leu [K14228]
  MGAS9429_SpyT0041: tRNA-Leu [K14228]
  MGAS9429_SpyT0053: tRNA-Leu [K14228]
  MGAS9429_SpyT0059: tRNA-Leu [K14228]
  MGAS9429_SpyT0004: tRNA-Lys [K14229]
  MGAS9429_SpyT0014: tRNA-Lys [K14229]
  MGAS9429_SpyT0054: tRNA-Lys [K14229]
  MGAS9429_SpyT0063: tRNA-Lys [K14229]
  MGAS9429_SpyT0021: tRNA-Met [K14230]
  MGAS9429_SpyT0022: tRNA-Met [K14230]
  MGAS9429_SpyT0024: tRNA-Met [K14230]
  MGAS9429_SpyT0035: tRNA-Met [K14230]
  MGAS9429_SpyT0025: tRNA-Phe [K14231]
  MGAS9429_SpyT0036: tRNA-Phe [K14231]
  MGAS9429_SpyT0010: tRNA-Pro [K14232]
  MGAS9429_SpyT0020: tRNA-Pro [K14232]
  MGAS9429_SpyT0023: pseudogene [K14233]
  MGAS9429_SpyT0028: tRNA-Ser [K14233]
  MGAS9429_SpyT0034: pseudogene [K14233]
  MGAS9429_SpyT0058: tRNA-Ser [K14233]
  MGAS9429_SpyT0006: tRNA-Thr [K14234]
  MGAS9429_SpyT0016: tRNA-Thr [K14234]
  MGAS9429_SpyT0049: tRNA-Thr [K14234]
  MGAS9429_SpyT0052: tRNA-Thr [K14234]
  MGAS9429_SpyT0038: tRNA-Trp [K14235]
  MGAS9429_SpyT0037: tRNA-Tyr [K14236]
  MGAS9429_SpyT0046: tRNA-Tyr [K14236]
  MGAS9429_SpyT0002: tRNA-Val [K14237]
  MGAS9429_SpyT0012: tRNA-Val [K14237]
  MGAS9429_SpyT0030: tRNA-Val [K14237]
  MGAS9429_SpyT0056: tRNA-Val [K14237]
  MGAS9429_SpyR0004: 16S small subunit ribosomal RNA [K01977]
  MGAS9429_SpyR0007: 16S small subunit ribosomal RNA [K01977]
  MGAS9429_SpyR0010: 16S small subunit ribosomal RNA [K01977]

The pathway described above: Aminoacyl-tRNA biosynthesis - Streptococcus pyogenes MGAS9429 (serotype M12)
KEGG pathway spk00970
Class: Genetic Information Processing > Translation
